# Curcumin Degradation (SMP0464578)

Organism: Capnocytophaga sputigena ATCC 33612
Category: Metabolite Pathway / Metabolic
Propagated by homology from SMP0001910

## Summary
Curcumin is metabolized by being reduced through a NADPH dependent curcumin reductase resulting in a dihydrocurcumin. This compound is then reduced again through a NADPH-dependent dihydrocurcumin reductase resulting in a tetrahydrocurcumin. It is not know yet how this compound enters E.coli